De Novo Triacylglycerol Biosynthesis TG(20:0/20:5(5Z,8Z,11Z,14Z,17Z)/22:5(7Z,10Z,13Z,16Z,19Z)) (SMP0076286, PW077302)

Organism: Bos taurus
Category: Metabolite Pathway / Metabolic
Propagated by homology from SMP0019430

Description
A triglyceride (TG, triacylglycerol, TAG, or triacylglyceride) is an ester derived from glycerol and three fatty acids. Triglycerides are the main constituents of body fat in humans and other animals, as well as vegetable fat. They are also present in the blood to enable the bidirectional transference of adipose fat and blood glucose from the liver, and are a major component of human skin oils (Wikipedia). De novo biosynthesis of triglycerides is also known as the phosphatidic acid pathway, and it is mainly associated with the liver and adipose tissue. All membrane-localized enzymes are coloured dark green in the image. First, dihydroxyacetone phosphate (or glycerone phosphate) from glycolysis is used by the cytosolic enzyme glycerol-3-phosphate dehydrogenase [NAD(+)] to synthesize sn-glycerol 3-phosphate. Second, the mitochondrial outer membrane enzyme glycerol-3-phosphate acyltransferase esterifies an acyl-group to the sn-1 position of sn-glycerol 3-phosphate to form 1-acyl-sn-glycerol 3-phosphate (lysophosphatidic acid or LPA). The next three steps are localized to the endoplasmic reticulum membrane. The enzyme 1-acyl-sn-glycerol-3-phosphate acyltransferase converts LPA into phosphatidic acid (1,2-diacyl-sn-glycerol 3-phosphate) by esterifying an acyl-group to the sn-2 position of the glycerol backbone. Next, magnesium-dependent phosphatidate phosphatase catalyzes the conversion of phosphatidic acid into diacylglycerol. Last, the enzyme diacylglycerol O-acyltransferase synthesizes triacylglycerol from diacylglycerol and a fatty acyl-CoA.

Proteins
Glycerol-3-phosphate dehydrogenase [NAD(+)], cytoplasmic (GPD1, Q5EA88); Dihydroxyacetone phosphate acyltransferase (GNPAT, A4IF87); Lipin 1 (LPIN1, E1BPE8); Diacylglycerol O-acyltransferase 1 (DGAT1, Q8MK44); 1-acyl-sn-glycerol-3-phosphate acyltransferase alpha (AGPAT1, Q95JH2)

Metabolites
Clupanodonoyl-CoA; Coenzyme A; DG(20:0/20:5(5Z,8Z,11Z,14Z,17Z)/0:0); Dihydroxyacetone phosphate; Eicosanoyl-CoA; Eicosapentaenoyl-CoA; Glycerol 3-phosphate; Hydrogen Ion; LPA(20:0/0:0); NAD; NADH; PA(20:0/20:5(5Z,8Z,11Z,14Z,17Z)); Phosphate; TG(20:0/20:5(5Z,8Z,11Z,14Z,17Z)/22:5(7Z,10Z,13Z,16Z,19Z)); Water

Steps
1. NADH + Dihydroxyacetone phosphate + Hydrogen Ion => NAD + Glycerol 3-phosphate; catalysed by Glycerol-3-phosphate dehydrogenase [NAD(+)], cytoplasmic (GPD1)
2. Eicosanoyl-CoA + Glycerol 3-phosphate => Coenzyme A + LPA(20:0/0:0); catalysed by Dihydroxyacetone phosphate acyltransferase (GNPAT)
3. Transport: LPA(20:0/0:0) [Mitochondrial Outer Membrane] => LPA(20:0/0:0) [Endoplasmic Reticulum Membrane]
4. LPA(20:0/0:0) + Eicosapentaenoyl-CoA => Coenzyme A + PA(20:0/20:5(5Z,8Z,11Z,14Z,17Z)); catalysed by 1-acyl-sn-glycerol-3-phosphate acyltransferase alpha (AGPAT1)
5. Water + PA(20:0/20:5(5Z,8Z,11Z,14Z,17Z)) => Phosphate + DG(20:0/20:5(5Z,8Z,11Z,14Z,17Z)/0:0); catalysed by Lipin 1 (LPIN1)
6. Clupanodonoyl-CoA + DG(20:0/20:5(5Z,8Z,11Z,14Z,17Z)/0:0) => Coenzyme A + TG(20:0/20:5(5Z,8Z,11Z,14Z,17Z)/22:5(7Z,10Z,13Z,16Z,19Z)); catalysed by Diacylglycerol O-acyltransferase 1 (DGAT1)

Linked pathways
Glycolysis via Dihydroxyacetone phosphate

References
PMID 8944226, PMID 16305752, PMID 11860120, PMID 19393038, PMID 11827942, PMID 12077321